Thiamine metabolism in Streptococcus pyogenes STAB902
Subsystem of 1437007.3 (emmamglass/PATHGENN), a genome-scale metabolic model of Streptococcus pyogenes STAB902. It holds 3 reactions and 3 genes.
The model file names no subsystems; reactions are grouped by the subsystem or pathway that their identifiers have in BiGG, VMH, KEGG or MetaCyc, so a group may be only a fragment of its pathway.
Identifiers like sps:SPs0196 are KEGG genes, often of other species, which seem to stand in for this genome's matching genes.

1. Rxnqt-4191.D, EC 3.1.3.-, 3.1.3.100, 3.1.3.2
   Thiamine phosphate + H2O → Thiamin + Phosphate + H+  (cytosol)
   Genes: sps:SPs0196 or psuu:Psuf_007680

2. Thiamine Pyrophosphokinase, EC 2.7.6.2
   ATP + Thiamin ⇌ AMP + TPP + H+  (cytosol)
   Genes: spg:SpyM3_0193

3. Thiamin Diphosphate Phosphohydrolase, EC 3.6.1.15
   H2O + TPP ⇌ Phosphate + H+ + Thiamine phosphate  (cytosol)
   Genes: sps:SPs0196 or psuu:Psuf_007680

Genes: sps:SPs0196, psuu:Psuf_007680, spg:SpyM3_0193